A KEGG organism pathway
Organism: Enterobacter sp. DSM 30060 (Prokaryotes > Bacteria > Enterobacteria > Enterobacter)
Genes are placed on KEGG's reference pathway by orthology. The organism may not use every step.

[Genes]
* HWQ15_02380: 16S ribosomal RNA [K01977]
* HWQ15_05775: 16S ribosomal RNA [K01977]
* HWQ15_07095: 16S ribosomal RNA [K01977]
* HWQ15_07435: 16S ribosomal RNA [K01977]
* HWQ15_07960: 16S ribosomal RNA [K01977]
* HWQ15_09680: 16S ribosomal RNA [K01977]
* HWQ15_10165: 16S ribosomal RNA [K01977]
* HWQ15_12640: 16S ribosomal RNA [K01977]
* HWQ15_02370: 23S ribosomal RNA [K01980]
* HWQ15_05765: 23S ribosomal RNA [K01980]
* HWQ15_07080: 23S ribosomal RNA [K01980]
* HWQ15_07420: 23S ribosomal RNA [K01980]
* HWQ15_07950: 23S ribosomal RNA [K01980]
* HWQ15_09685: 23S ribosomal RNA [K01980]
* HWQ15_10175: 23S ribosomal RNA [K01980]
* HWQ15_12655: 23S ribosomal RNA [K01980]
* rrf (HWQ15_02365): 5S ribosomal RNA [K01985]
* rrf (HWQ15_05750): 5S ribosomal RNA [K01985]
* rrf (HWQ15_05760): 5S ribosomal RNA [K01985]
* rrf (HWQ15_07075): 5S ribosomal RNA [K01985]
* rrf (HWQ15_07415): 5S ribosomal RNA [K01985]
* rrf (HWQ15_07945): 5S ribosomal RNA [K01985]
* rrf (HWQ15_09690): 5S ribosomal RNA [K01985]
* rrf (HWQ15_10180): 5S ribosomal RNA [K01985]
* rrf (HWQ15_12660): 5S ribosomal RNA [K01985]
* rpsA (HWQ15_15940): 30S ribosomal protein S1 [K02945]
* rpsB (HWQ15_12480): 30S ribosomal protein S2 [K02967]
* rpsC (HWQ15_05955): 30S ribosomal protein S3 [K02982]
* rpsD (HWQ15_05865): 30S ribosomal protein S4 [K02986]
* rpsE (HWQ15_05900): 30S ribosomal protein S5 [K02988]
* rpsF (HWQ15_10680): 30S ribosomal protein S6 [K02990]
* rpsG (HWQ15_06020): 30S ribosomal protein S7 [K02992]
* rpsH (HWQ15_05915): 30S ribosomal protein S8 [K02994]
* rpsI (HWQ15_05545): 30S ribosomal protein S9 [K02996]
* rpsJ (HWQ15_05990): 30S ribosomal protein S10 [K02946]
* rpsK (HWQ15_05870): 30S ribosomal protein S11 [K02948]
* rpsL (HWQ15_06025): 30S ribosomal protein S12 [K02950]
* rpsM (HWQ15_05875): 30S ribosomal protein S13 [K02952]
* rpsN (HWQ15_05920): 30S ribosomal protein S14 [K02954]
* rpsO (HWQ15_05205): 30S ribosomal protein S15 [K02956]
* rpsP (HWQ15_02475): 30S ribosomal protein S16 [K02959]
* rpsQ (HWQ15_05940): 30S ribosomal protein S17 [K02961]
* rpsR (HWQ15_10690): 30S ribosomal protein S18 [K02963]
* rpsS (HWQ15_05965): 30S ribosomal protein S19 [K02965]
* rpsT (HWQ15_11815): 30S ribosomal protein S20 [K02968]
* rpsU (HWQ15_04700): 30S ribosomal protein S21 [K02970]
* rplA (HWQ15_09565): 50S ribosomal protein L1 [K02863]
* rplB (HWQ15_05970): 50S ribosomal protein L2 [K02886]
* rplC (HWQ15_05985): 50S ribosomal protein L3 [K02906]
* rplD (HWQ15_05980): 50S ribosomal protein L4 [K02926]
* rplE (HWQ15_05925): 50S ribosomal protein L5 [K02931]
* rplF (HWQ15_05910): 50S ribosomal protein L6 [K02933]
* rplI (HWQ15_10695): 50S ribosomal protein L9 [K02939]
* rplJ (HWQ15_09570): 50S ribosomal protein L10 [K02864]
* rplK (HWQ15_09560): 50S ribosomal protein L11 [K02867]
* rplL (HWQ15_09575): 50S ribosomal protein L7/L12 [K02935]
* rplM (HWQ15_05550): 50S ribosomal protein L13 [K02871]
* rplN (HWQ15_05935): 50S ribosomal protein L14 [K02874]
* rplO (HWQ15_05890): 50S ribosomal protein L15 [K02876]
* rplP (HWQ15_05950): 50S ribosomal protein L16 [K02878]
* rplQ (HWQ15_05855): 50S ribosomal protein L17 [K02879]
* rplR (HWQ15_05905): 50S ribosomal protein L18 [K02881]
* rplS (HWQ15_02460): 50S ribosomal protein L19 [K02884]
* rplT (HWQ15_17320): 50S ribosomal protein L20 [K02887]
* rplU (HWQ15_05315): 50S ribosomal protein L21 [K02888]
* rplV (HWQ15_05960): 50S ribosomal protein L22 [K02890]
* rplW (HWQ15_05975): 50S ribosomal protein L23 [K02892]
* rplX (HWQ15_05930): 50S ribosomal protein L24 [K02895]
* rplY (HWQ15_00580): 50S ribosomal protein L25 [K02897]
* rpmA (HWQ15_05310): 50S ribosomal protein L27 [K02899]
* rpmB (HWQ15_08970): 50S ribosomal protein L28 [K02902]
* rpmC (HWQ15_05945): 50S ribosomal protein L29 [K02904]
* rpmD (HWQ15_05895): 50S ribosomal protein L30 [K02907]
* rpmE (HWQ15_07540): 50S ribosomal protein L31 [K02909]
* HWQ15_13630: type
* rpmF (HWQ15_16700): 50S ribosomal protein L32 [K02911]
* rpmG (HWQ15_08975): 50S ribosomal protein L33 [K02913]
* rpmH (HWQ15_08175): 50S ribosomal protein L34 [K02914]
* rpmI (HWQ15_17315): 50S ribosomal protein L35 [K02916]
* rpmJ (HWQ15_05880): 50S ribosomal protein L36 [K02919]
* rpmJ (HWQ15_13635): 50S ribosomal protein L36 [K02919]

This pathway is Ribosome - Enterobacter sp. DSM 30060.
KEGG pathway ens03010
Class: Genetic Information Processing > Translation
